blankName (saracardoso/Metabolic_Models): Transport reactions (part 15 of 21)
Organism: Homo sapiens
4034 reactions and 586 genes.

2822. Transport of Lithocholate, Intracellular
   lithocholate [endoplasmic reticulum] -> lithocholate [cytosol] Closed in the default model.

2823. Transport of Lithocholate, Intracellular
   lithocholate [peroxisome] -> lithocholate [cytosol] Closed in the default model.

2824. Transport of Deoxycholate
   3alpha,12alpha-dihydroxy-5beta-cholanate [cytosol] + ATP [cytosol] + H2O [cytosol] -> ADP [cytosol] + H+ [cytosol] + Pi [cytosol] + 3alpha,12alpha-dihydroxy-5beta-cholanate [extracellular]
   Genes: ABCB11 or ABCC3 or ABCC11 Closed in the default model.

2825. Transport of 13(S)-HPODE, Active
   13(S)-HPODE [cytosol] + ATP [cytosol] + H2O [cytosol] -> ADP [cytosol] + H+ [cytosol] + Pi [cytosol] + 13(S)-HPODE [extracellular]
   Evidence: PMID 9831619, 5555776, 23104810 Closed in the default model.

2826. Transport of 13(S)-HPODE, Diffusion
   13(S)-HPODE [cytosol] <-> 13(S)-HPODE [extracellular]

2827. Transport of 5(S)-HETE, Active Transport
   5(S)-HETE [cytosol] + ATP [cytosol] + H2O [cytosol] -> ADP [cytosol] + H+ [cytosol] + Pi [cytosol] + 5(S)-HETE [extracellular]
   Evidence: PMID 9831619, 5555776, 23104810 Closed in the default model.

2828. Transport of 5(S)-HETE, Diffusion
   5(S)-HETE [cytosol] <-> 5(S)-HETE [extracellular]

2829. Transport of Taurodeoxycholate
   ATP [cytosol] + H2O [cytosol] + taurodeoxycholate [cytosol] -> ADP [cytosol] + H+ [cytosol] + Pi [cytosol] + taurodeoxycholate [extracellular]
   Genes: ABCB11 or ABCC3 or ABCC11 Closed in the default model.

2830. Transport of Prostaglandin A2, Intracellular
   prostaglandin A2 [mitochondria] -> prostaglandin A2 [cytosol] Closed in the default model.

2831. Transport of Prostaglandin J2, Diffusion
   prostaglandin J2 [cytosol] -> prostaglandin J2 [extracellular] Closed in the default model.

2832. Transport of Lipoxin A4, Proton Symport
   H+ [cytosol] + lipoxin A4 [cytosol] <-> H+ [extracellular] + lipoxin A4 [extracellular]
   Evidence: PMID 7810593

2833. Transport of Lipoxin B4, Proton Symport
   H+ [cytosol] + lipoxin B4 [cytosol] -> H+ [extracellular] + lipoxin B4 [extracellular]
   Evidence: PMID 7810593 Closed in the default model.

2834. Transport of Anandamide, Diffusion
   anandamide [cytosol] <-> anandamide [extracellular]
   Evidence: PMID 15979096, 15930521

2835. Transport of 5, 6-EET, Active Transport
   5,6-EET [cytosol] + ATP [cytosol] + H2O [cytosol] -> ADP [cytosol] + H+ [cytosol] + Pi [cytosol] + 5,6-EET [extracellular]
   Evidence: PMID 9831619, 5555776, 23104810 Closed in the default model.

2836. Transport of 5, 6-EET, Diffusion
   5,6-EET [cytosol] <-> 5,6-EET [extracellular]

2837. Transport of 8, 9-EET, Diffusion
   8,9-EET [cytosol] <-> 8,9-EET [extracellular]

2838. Transport of 8, 9-EET, Active Transport
   8,9-EET [cytosol] + ATP [cytosol] + H2O [cytosol] -> ADP [cytosol] + H+ [cytosol] + Pi [cytosol] + 8,9-EET [extracellular]
   Evidence: PMID 9831619, 5555776, 23104810 Closed in the default model.

2839. Transport of 9 (10)-Epome, Active Transport
   9(10)-EpOME [cytosol] + ATP [cytosol] + H2O [cytosol] -> ADP [cytosol] + H+ [cytosol] + Pi [cytosol] + 9(10)-EpOME [extracellular]
   Evidence: PMID 9831619, 5555776, 23104810 Closed in the default model.

2840. Transport of 9 (10)-Epome, Diffusion
   9(10)-EpOME [cytosol] <-> 9(10)-EpOME [extracellular]

2841. Transport of 12 (13)-Epome, FATP
   12(13)-EpOME [cytosol] + ATP [cytosol] + H2O [cytosol] -> ADP [cytosol] + H+ [cytosol] + Pi [cytosol] + 12(13)-EpOME [extracellular]
   Evidence: PMID 9831619, 5555776, 23104810 Closed in the default model.

2842. Transport of 12 (13)-Epome, Diffusion
   12(13)-EpOME [cytosol] <-> 12(13)-EpOME [extracellular]

2843. Transport of 6-Oxo-Prostaglandin F1Alpha, Intracellular
   6-oxo-prostaglandin F1alpha [endoplasmic reticulum] <-> 6-oxo-prostaglandin F1alpha [cytosol]

2844. Transport of 5Beta-Cholestane-3Alpha, 7Alpha, 12Alpha, 24S, 25-Pentol, Active Transport
   ATP [cytosol] + H2O [cytosol] + 5beta-cholestane-3alpha,7alpha,12alpha,24s,25-pentol [cytosol] -> ADP [cytosol] + H+ [cytosol] + Pi [cytosol] + 5beta-cholestane-3alpha,7alpha,12alpha,24s,25-pentol [extracellular]
   Genes: ABCB11 or ABCC3 or ABCC11 Closed in the default model.

2845. Active Transport of 8-Dehydrocholesterol
   ATP [cytosol] + H2O [cytosol] + 8-Dehydrocholesterol [cytosol] -> ADP [cytosol] + H+ [cytosol] + Pi [cytosol] + 8-Dehydrocholesterol [extracellular] Closed in the default model.

2846. Transport of 8-Dehydrocholesterol, Diffusion
   8-Dehydrocholesterol [cytosol] -> 8-Dehydrocholesterol [extracellular] Closed in the default model.

2847. Transport of Acetyl-Alanine
   N-acetyl-L-alanine [cytosol] -> N-acetyl-L-alanine [extracellular] Closed in the default model.

2848. Transport of N-Acetyl-L-Asparagine
   N-acetyl-L-asparagine [cytosol] -> N-acetyl-L-asparagine [extracellular] Closed in the default model.

2849. Transport for Beta-Hydroxy-Beta-Methylbutyrate
   beta-hydroxy-beta-methylbutyrate [cytosol] <-> beta-hydroxy-beta-methylbutyrate [extracellular]

2850. Transport of 6-Trans-Leukotriene B4, Active Transport
   6-trans-LTB4 [cytosol] + ATP [cytosol] + H2O [cytosol] -> ADP [cytosol] + H+ [cytosol] + Pi [cytosol] + 6-trans-LTB4 [extracellular]
   Evidence: PMID 7966417

2851. Transport of Cis, Cis-11, 14-Eicosadienoyl Coenzyme A, Active Transport
   ATP [cytosol] + H2O [cytosol] + Cis,Cis-11,14-Eicosadienoic Acid [cytosol] -> ADP [cytosol] + H+ [cytosol] + Pi [cytosol] + Cis,Cis-11,14-Eicosadienoic Acid [extracellular]
   Evidence: PMID 24653705, 9831619, 5555776, 23104810 Closed in the default model.

2852. Transport of Cis, Cis-11, 14-Eicosadienoyl Coenzyme A, Diffusion
   Cis,Cis-11,14-Eicosadienoic Acid [cytosol] <-> Cis,Cis-11,14-Eicosadienoic Acid [extracellular]

2853. Transport of Androsterone Sulfate
   androsterone sulfate [cytosol] <-> androsterone sulfate [extracellular]
   Evidence: PMID 20649839, 16317684

2854. Transport of 5, 12, 20-Trihete, Active Transport
   5,12,20-TriHETE [cytosol] + ATP [cytosol] + H2O [cytosol] -> ADP [cytosol] + H+ [cytosol] + Pi [cytosol] + 5,12,20-TriHETE [extracellular]
   Evidence: PMID 7966417 Closed in the default model.

2855. Transport of Leukotriene B5, Active Transport
   ATP [cytosol] + H2O [cytosol] + leukotriene B5 [cytosol] -> ADP [cytosol] + H+ [cytosol] + Pi [cytosol] + leukotriene B5 [extracellular]
   Evidence: PMID 7966417

2856. Intracellular Transport of Cortisone
   cortisone [endoplasmic reticulum] -> cortisone [cytosol]
   Evidence: PMID 20649839, 16317684 Closed in the default model.

2857. Extracellular Transport of Cortisone
   cortisone [cytosol] <-> cortisone [extracellular]
   Evidence: PMID 20649839, 16317684

2858. Transport of Dodecanedioic Acid by FATP
   ATP [cytosol] + H2O [cytosol] + Dodecanedioic Acid [cytosol] -> ADP [cytosol] + H+ [cytosol] + Pi [cytosol] + Dodecanedioic Acid [extracellular]
   Evidence: PMID 24653705, 9831619, 5555776, 23104810 Closed in the default model.

2859. Transport of Dodecanedioic Acid by Diffusion
   Dodecanedioic Acid [cytosol] <-> Dodecanedioic Acid [extracellular]

2860. Transport of N-Formimidoyl-L-Glutamate
   N-formimino-L-glutamate [cytosol] -> N-formimino-L-glutamate [extracellular] Closed in the default model.

2861. Transport of Galactitol
   galactitol [cytosol] <-> galactitol [extracellular]

2862. Transport of Glycerol-2-Phosphate
   2 H+ [cytosol] + Glycerol 2-Phosphate [cytosol] -> 2 H+ [extracellular] + Glycerol 2-Phosphate [extracellular] Closed in the default model.

2863. Transport of Methylmalonate, Antiport with Phsophate
   methylmalonate [cytosol] + Pi [extracellular] -> Pi [cytosol] + methylmalonate [extracellular]
   Evidence: PMID 18213522 Closed in the default model.

2864. Transport of Hexadecanediocacid by FATP
   ATP [cytosol] + H2O [cytosol] + Hexadecanediocacid [cytosol] -> ADP [cytosol] + H+ [cytosol] + Pi [cytosol] + Hexadecanediocacid [extracellular]
   Evidence: PMID 24653705, 9831619, 5555776, 23104810 Closed in the default model.

2865. Transport of Hexadecanediocacid by Diffusion
   Hexadecanediocacid [cytosol] <-> Hexadecanediocacid [extracellular]
   Evidence: PMID 10331655, 11478366

2866. Transport of Homogentisate
   homogentisate [cytosol] <-> homogentisate [extracellular]

2867. Transport of Homocitrulline
   Homocitrulline [cytosol] <-> Homocitrulline [extracellular]

2868. 3- (3-Hydroxyphenyl)Propionate Transport via Proton Symport, Reversible into Caco 2 Cells
   H+ [extracellular] + 3-(3-Hydroxy-Phenyl)Propionate [extracellular] <-> H+ [cytosol] + 3-(3-Hydroxy-Phenyl)Propionate [cytosol]
   Evidence: PMID 15479001, 12663291, 12739169

2869. Transport of Hexanoate, Peroxisome
   hexanoyl-CoA [peroxisome] -> hexanoyl-CoA [cytosol] Closed in the default model.

2870. MAR00169
   hexanoyl-CoA [cytosol] <-> hexanoyl-CoA [mitochondria]
   Genes: DBI

2871. Transport of Hexanoate, Cytosol
   hexanoyl-CoA [cytosol] <-> hexanoyl-CoA [extracellular]

2872. Transport of W-Carboxy Leukotriene B4, Active Transport
   20-COOH-LTB4 [cytosol] + ATP [cytosol] + H2O [cytosol] -> ADP [cytosol] + H+ [cytosol] + Pi [cytosol] + 20-COOH-LTB4 [extracellular]
   Evidence: PMID 7966417 Closed in the default model.

2873. Transport of W-Hydroxyl Leukotriene B4, Intracellular Transport
   20-OH-LTB4 [endoplasmic reticulum] + ATP [endoplasmic reticulum] + H2O [endoplasmic reticulum] -> 20-OH-LTB4 [cytosol] + ADP [endoplasmic reticulum] + H+ [endoplasmic reticulum] + Pi [endoplasmic reticulum]
   Evidence: PMID 7966417 Closed in the default model.

2874. Transport of W-Hydroxyl Leukotriene B4, Active Transport
   20-OH-LTB4 [cytosol] + ATP [cytosol] + H2O [cytosol] -> ADP [cytosol] + H+ [cytosol] + Pi [cytosol] + 20-OH-LTB4 [extracellular]
   Evidence: PMID 7966417 Closed in the default model.

2875. Transport of L-Pipecolic Acid by Sodium Symport, Extracellular
   Na+ [cytosol] + L-pipecolate [cytosol] <-> Na+ [extracellular] + L-pipecolate [extracellular]
   Evidence: PMID 7464982

2876. Transport of L-Pipecolic Acid by Sodium Symport, Intracellular
   Na+ [cytosol] + L-pipecolate [cytosol] <-> L-pipecolate [peroxisome] + Na+ [peroxisome]
   Evidence: PMID 7464982

2877. Transport of Lathosterol, Energy Dependant
   ATP [cytosol] + H2O [cytosol] + lathosterol [cytosol] -> ADP [cytosol] + H+ [cytosol] + Pi [cytosol] + lathosterol [extracellular] Closed in the default model.

2878. Transport of Lathosterol, Diffusion
   lathosterol [cytosol] <-> lathosterol [extracellular]

2879. Transport of (R)-Mevalonate
   (R)-mevalonate [cytosol] <-> (R)-mevalonate [extracellular]
   Evidence: PMID 3643925

2880. Transport of N- (Omega)-Hydroxyarginine, Diffusion
   N-(omega)-hydroxyarginine [cytosol] -> N-(omega)-hydroxyarginine [extracellular] Closed in the default model.

2881. Transport of Phenylacetate by Diffusion
   phenylacetate [cytosol] <-> phenylacetate [extracellular]

2882. Transport of Erythro-5-Hydroxy-L-Lysinium, Diffusion
   L-hydroxylysine [cytosol] <-> L-hydroxylysine [extracellular]

2883. Transport of O-Phospho-L-Serine, Diffusion
   3-phosphoserine [cytosol] <-> 3-phosphoserine [extracellular]

2884. Transport of L-Saccharopinate, Intracellular
   saccharopine [cytosol] -> saccharopine [mitochondria] Closed in the default model.

2885. Transport of L-Saccharopinate, Extracellular
   saccharopine [cytosol] -> saccharopine [extracellular] Closed in the default model.

2886. Transport of Sebacic Acid by Diffusion
   Sebacicacid [cytosol] <-> Sebacicacid [extracellular]
   Evidence: PMID 20086080, 16829065, 19801636, 10446294

2887. Transport of Suberic Acid by Diffusion
   Suberic Acid [cytosol] <-> Suberic Acid [extracellular]
   Evidence: PMID 20086080, 16829065, 19801636, 10446294

2888. Transport of Cis-5, 8-Tetradecadienoic Acid, Active Transport
   ATP [cytosol] + H2O [cytosol] + Cia-5,8, Tetradecadienoic Acid [cytosol] -> ADP [cytosol] + H+ [cytosol] + Pi [cytosol] + Cia-5,8, Tetradecadienoic Acid [extracellular]
   Evidence: PMID 24653705, 9831619, 5555776, 23104810 Closed in the default model.

2889. Transport of Cis-5, 8-Tetradecadienoic Acid, Diffusion
   Cia-5,8, Tetradecadienoic Acid [cytosol] -> Cia-5,8, Tetradecadienoic Acid [extracellular] Closed in the default model.

2890. Transport of L-Threonate by Active Transport
   ATP [cytosol] + H2O [cytosol] + threonate [cytosol] -> ADP [cytosol] + H+ [cytosol] + Pi [cytosol] + threonate [extracellular]
   Evidence: PMID 10420182 Closed in the default model.

2891. Transport of Urocanate
   urocanate [cytosol] <-> urocanate [extracellular]

2892. Transport of W-Hydroxyl Arachidonic Acid, Intracellular
   10-HETE [endoplasmic reticulum] + ATP [endoplasmic reticulum] + H2O [endoplasmic reticulum] -> 10-HETE [cytosol] + ADP [endoplasmic reticulum] + H+ [endoplasmic reticulum] + Pi [endoplasmic reticulum]
   Evidence: PMID 24653705, 9831619, 5555776, 23104810 Closed in the default model.

2893. Transport of Acetyl Isoleucine, Intracellular
   Acetyl Isoleucine (Chemspider Id: 9964364) [mitochondria] -> Acetyl Isoleucine (Chemspider Id: 9964364) [cytosol] Closed in the default model.

2894. Transport of Acetyl Isoleucine, Extracellular
   Acetyl Isoleucine (Chemspider Id: 9964364) [cytosol] -> Acetyl Isoleucine (Chemspider Id: 9964364) [extracellular] Closed in the default model.

2895. Transport of Acetyl Leucine, Intracellular
   N-Acetylleucine [mitochondria] -> N-Acetylleucine [cytosol] Closed in the default model.

2896. Transport of Acetyl Leucine, Extracellular
   N-Acetylleucine [cytosol] -> N-Acetylleucine [extracellular] Closed in the default model.

2897. Transport of Acetyl Homoserine, Intracellular
   Acetylhomoserine [mitochondria] -> Acetylhomoserine [cytosol] Closed in the default model.

2898. Transport of Acetyl Homoserine, Extracellular
   Acetylhomoserine [cytosol] -> Acetylhomoserine [extracellular] Closed in the default model.

2899. Transport of Phenylacetylglycine, Extracellular
   Phenylacetylglycine_phacgly [cytosol] -> Phenylacetylglycine_phacgly [extracellular] Closed in the default model.

2900. Transport of Estriol
   ATP [cytosol] + estriol [cytosol] + H2O [cytosol] -> ADP [cytosol] + estriol [extracellular] + H+ [cytosol] + Pi [cytosol]
   Evidence: PMID 19489700 Closed in the default model.

2901. P-Cresol Uptake into the Liver
   P-Cresol [extracellular] -> P-Cresol [cytosol]
   Evidence: PMID 21343587 Closed in the default model.

2902. Transport of Trehalose, Reversible
   trehalose [extracellular] -> trehalose [cytosol]
   Evidence: PMID 12065209 Closed in the default model.

2903. Transport of 16Alpha-Hydroxyestrone
   16alpha-hydroxyestrone [cytosol] <-> 16alpha-hydroxyestrone [extracellular]
   Evidence: PMID 24870542

2904. Transport of Maltotetraose, Reversible
   maltotetraose [extracellular] <-> maltotetraose [cytosol]
   Evidence: PMID 24870542

2905. Transport of 6,7-Dihydrobiopterin
   dihydrobiopterin [cytosol] <-> dihydrobiopterin [extracellular]
   Evidence: PMID 24870542

2906. Transport of AlaArgCys, Extracellular
   H+ [extracellular] + Alanyl-Arginyl-Cysteine [extracellular] -> H+ [cytosol] + Alanyl-Arginyl-Cysteine [cytosol]
   Genes: SLC15A1 or SLC15A2 Closed in the default model.

2907. Transport of AlaArgGly, Extracellular
   H+ [extracellular] + Alanyl-Arginyl-Glycine [extracellular] -> H+ [cytosol] + Alanyl-Arginyl-Glycine [cytosol]
   Genes: SLC15A1 or SLC15A2 Closed in the default model.

2908. Transport of AlaAsnLeu, Extracellular
   H+ [extracellular] + Alanyl-Asparaginyl-Leucine [extracellular] -> H+ [cytosol] + Alanyl-Asparaginyl-Leucine [cytosol]
   Genes: SLC15A1 or SLC15A2 Closed in the default model.

2909. Transport of AlaGlyLys, Extracellular
   H+ [extracellular] + Alanyl-Glycyl-Lysine [extracellular] -> H+ [cytosol] + Alanyl-Glycyl-Lysine [cytosol]
   Genes: SLC15A1 or SLC15A2 Closed in the default model.

2910. Transport of AlaHisAla, Extracellular
   H+ [extracellular] + Alanyl-Histidyl-Alanine [extracellular] -> H+ [cytosol] + Alanyl-Histidyl-Alanine [cytosol]
   Genes: SLC15A1 or SLC15A2 Closed in the default model.

2911. Transport of AlaLysThr, Extracellular
   H+ [extracellular] + Alanyl-Lysine-Threonine [extracellular] -> H+ [cytosol] + Alanyl-Lysine-Threonine [cytosol]
   Genes: SLC15A1 or SLC15A2 Closed in the default model.

2912. Transport of ArgAlaAla, Extracellular
   H+ [extracellular] + Arginyl-Alanyl-Alanine [extracellular] -> H+ [cytosol] + Arginyl-Alanyl-Alanine [cytosol]
   Genes: SLC15A1 or SLC15A2 Closed in the default model.

2913. Transport of ArgAlaPhe, Extracellular
   H+ [extracellular] + Arginyl-Alanine-Phenylalanine [extracellular] -> H+ [cytosol] + Arginyl-Alanine-Phenylalanine [cytosol]
   Genes: SLC15A1 or SLC15A2 Closed in the default model.

2914. Transport of ArgAlaThr, Extracellular
   H+ [extracellular] + Arginyl-Alanyl-Threonine [extracellular] -> H+ [cytosol] + Arginyl-Alanyl-Threonine [cytosol]
   Genes: SLC15A1 or SLC15A2 Closed in the default model.

2915. Transport of ArgArg, Extracellular
   H+ [extracellular] + Arginyl-Arginine [extracellular] -> H+ [cytosol] + Arginyl-Arginine [cytosol]
   Genes: SLC15A1 or SLC15A2 Closed in the default model.

2916. Transport of ArgArgLys, Extracellular
   H+ [extracellular] + Arginyl-Arginyl-Lysine [extracellular] -> H+ [cytosol] + Arginyl-Arginyl-Lysine [cytosol]
   Genes: SLC15A1 or SLC15A2 Closed in the default model.

2917. Transport of ArgArgMet, Extracellular
   H+ [extracellular] + Arginyl-Arginyl-Metheonine [extracellular] -> H+ [cytosol] + Arginyl-Arginyl-Metheonine [cytosol]
   Genes: SLC15A1 or SLC15A2 Closed in the default model.

2918. Transport of ArgCysGly, Extracellular
   H+ [extracellular] + Arginyl-Cystinyl-Glycine [extracellular] -> H+ [cytosol] + Arginyl-Cystinyl-Glycine [cytosol]
   Genes: SLC15A1 or SLC15A2 Closed in the default model.

2919. Transport of ArgCysSer, Extracellular
   H+ [extracellular] + Arginyl-Cystinyl-Serine [extracellular] -> H+ [cytosol] + Arginyl-Cystinyl-Serine [cytosol]
   Genes: SLC15A1 or SLC15A2 Closed in the default model.

2920. Transport of ArgGluGlu, Extracellular
   H+ [extracellular] + Arginyl-Glutamyl-Glutamate [extracellular] -> H+ [cytosol] + Arginyl-Glutamyl-Glutamate [cytosol]
   Genes: SLC15A1 or SLC15A2 Closed in the default model.

2921. Transport of ArgGluPro, Extracellular
   H+ [extracellular] + Arginyl-Glutamyl-Proline [extracellular] -> H+ [cytosol] + Arginyl-Glutamyl-Proline [cytosol]
   Genes: SLC15A1 or SLC15A2 Closed in the default model.

2922. Transport of ArgGlyGly, Extracellular
   H+ [extracellular] + Arginyl-Glycyl-Glycine [extracellular] -> H+ [cytosol] + Arginyl-Glycyl-Glycine [cytosol]
   Genes: SLC15A1 or SLC15A2 Closed in the default model.

2923. Transport of ArgHisThr, Extracellular
   H+ [extracellular] + Arginyl-Histidyl-Threonine [extracellular] -> H+ [cytosol] + Arginyl-Histidyl-Threonine [cytosol]
   Genes: SLC15A1 or SLC15A2 Closed in the default model.

2924. Transport of ArgLeuPhe, Extracellular
   H+ [extracellular] + Arginyl-Leucyl-Phenylalanine [extracellular] -> H+ [cytosol] + Arginyl-Leucyl-Phenylalanine [cytosol]
   Genes: SLC15A1 or SLC15A2 Closed in the default model.

2925. Transport of ArgLysAsp, Extracellular
   H+ [extracellular] + Arginyl-Lysyl-Aspartate [extracellular] -> H+ [cytosol] + Arginyl-Lysyl-Aspartate [cytosol]
   Genes: SLC15A1 or SLC15A2 Closed in the default model.

2926. Transport of ArgPheArg, Extracellular
   H+ [extracellular] + Arginyl-Phenylalanine-Arginine [extracellular] -> H+ [cytosol] + Arginyl-Phenylalanine-Arginine [cytosol]
   Genes: SLC15A1 or SLC15A2 Closed in the default model.

2927. Transport of ArgProMet, Extracellular
   H+ [extracellular] + Arginyl-Prolyl-Methionine [extracellular] -> H+ [cytosol] + Arginyl-Prolyl-Methionine [cytosol]
   Genes: SLC15A1 or SLC15A2 Closed in the default model.

2928. Transport of ArgProThr, Extracellular
   H+ [extracellular] + Arginyl-Prolyl-Threonine [extracellular] -> H+ [cytosol] + Arginyl-Prolyl-Threonine [cytosol]
   Genes: SLC15A1 or SLC15A2 Closed in the default model.

2929. Transport of ArgSerSer, Extracellular
   H+ [extracellular] + Arginyl-Seryl-Serine [extracellular] -> H+ [cytosol] + Arginyl-Seryl-Serine [cytosol]
   Genes: SLC15A1 or SLC15A2 Closed in the default model.

2930. Transport of ArgtyrVal, Extracellular
   H+ [extracellular] + Argtyrval [extracellular] -> H+ [cytosol] + Argtyrval [cytosol]
   Genes: SLC15A1 or SLC15A2 Closed in the default model.

2931. Transport of ArgValCys, Extracellular
   H+ [extracellular] + Arginyl-Valyl-Cysteine [extracellular] -> H+ [cytosol] + Arginyl-Valyl-Cysteine [cytosol]
   Genes: SLC15A1 or SLC15A2 Closed in the default model.

2932. Transport of ArgValTrp, Extracellular
   H+ [extracellular] + Arginyl-Valyl-Tryptophan [extracellular] -> H+ [cytosol] + Arginyl-Valyl-Tryptophan [cytosol]
   Genes: SLC15A1 or SLC15A2 Closed in the default model.

2933. Transport of AsnAsnArg, Extracellular
   H+ [extracellular] + Asparaginyl-Asparaginyl-Arginine [extracellular] -> H+ [cytosol] + Asparaginyl-Asparaginyl-Arginine [cytosol]
   Genes: SLC15A1 or SLC15A2 Closed in the default model.

2934. Transport of AsnCysCys, Extracellular
   H+ [extracellular] + Asparaginyl-Cysteinyl-Cysteine [extracellular] -> H+ [cytosol] + Asparaginyl-Cysteinyl-Cysteine [cytosol]
   Genes: SLC15A1 or SLC15A2 Closed in the default model.

2935. Transport of AsnMetPro, Extracellular
   H+ [extracellular] + Asparaginyl-Methionyl-Proline [extracellular] -> H+ [cytosol] + Asparaginyl-Methionyl-Proline [cytosol]
   Genes: SLC15A1 or SLC15A2 Closed in the default model.

2936. Transport of AsnPheAsp, Extracellular
   H+ [extracellular] + Asparaginyl-Phenylalanyl-Aspartate [extracellular] -> H+ [cytosol] + Asparaginyl-Phenylalanyl-Aspartate [cytosol]
   Genes: SLC15A1 or SLC15A2 Closed in the default model.

2937. Transport of AsnPheCys, Extracellular
   H+ [extracellular] + Asparaginyl-Phenylalanyl-Cysteine [extracellular] -> H+ [cytosol] + Asparaginyl-Phenylalanyl-Cysteine [cytosol]
   Genes: SLC15A1 or SLC15A2 Closed in the default model.

2938. Transport of AsntyrGly, Extracellular
   H+ [extracellular] + Asparaginyl-Tyrosyl-Glycine [extracellular] -> H+ [cytosol] + Asparaginyl-Tyrosyl-Glycine [cytosol]
   Genes: SLC15A1 or SLC15A2 Closed in the default model.

2939. Transport of AsntyrPhe, Extracellular
   H+ [extracellular] + Asparaginyl-Tyrosyl-Phenylalanine [extracellular] -> H+ [cytosol] + Asparaginyl-Tyrosyl-Phenylalanine [cytosol]
   Genes: SLC15A1 or SLC15A2 Closed in the default model.

2940. Transport of AsntyrThr, Extracellular
   H+ [extracellular] + Asparaginyl-Tyrosyl-Threonine [extracellular] -> H+ [cytosol] + Asparaginyl-Tyrosyl-Threonine [cytosol]
   Genes: SLC15A1 or SLC15A2 Closed in the default model.

2941. Transport of AspAlaArg, Extracellular
   H+ [extracellular] + Asparaginyl-Alanyl-Arginine [extracellular] -> H+ [cytosol] + Asparaginyl-Alanyl-Arginine [cytosol]
   Genes: SLC15A1 or SLC15A2 Closed in the default model.

2942. Transport of AspAsnGlu, Extracellular
   H+ [extracellular] + Aspartyl-Asparaginyl-Glutamate [extracellular] -> H+ [cytosol] + Aspartyl-Asparaginyl-Glutamate [cytosol]
   Genes: SLC15A1 or SLC15A2 Closed in the default model.

2943. Transport of AspGlu, Extracellular
   H+ [extracellular] + Aspartyl-Glutamate [extracellular] -> H+ [cytosol] + Aspartyl-Glutamate [cytosol]
   Genes: SLC15A1 or SLC15A2 Closed in the default model.

2944. Transport of AspGluPro, Extracellular
   H+ [extracellular] + Aspartyl-Glutamyl-Proline [extracellular] -> H+ [cytosol] + Aspartyl-Glutamyl-Proline [cytosol]
   Genes: SLC15A1 or SLC15A2 Closed in the default model.

2945. Transport of AspGluTrp, Extracellular
   H+ [extracellular] + Aspartyl-Glutamyl-Tryptophan [extracellular] -> H+ [cytosol] + Aspartyl-Glutamyl-Tryptophan [cytosol]
   Genes: SLC15A1 or SLC15A2 Closed in the default model.

2946. Transport of AspHisCys, Extracellular
   H+ [extracellular] + Aspartyl-Histidyl-Cysteine [extracellular] -> H+ [cytosol] + Aspartyl-Histidyl-Cysteine [cytosol]
   Genes: SLC15A1 or SLC15A2 Closed in the default model.

2947. Transport of AspHisPro, Extracellular
   H+ [extracellular] + Aspartyl-Histidyl-Proline [extracellular] -> H+ [cytosol] + Aspartyl-Histidyl-Proline [cytosol]
   Genes: SLC15A1 or SLC15A2 Closed in the default model.

2948. Transport of AspLysGlu, Extracellular
   H+ [extracellular] + Aspartyl-Lysyl-Glutamate [extracellular] -> H+ [cytosol] + Aspartyl-Lysyl-Glutamate [cytosol]
   Genes: SLC15A1 or SLC15A2 Closed in the default model.

2949. Transport of AspLysHis, Extracellular
   H+ [extracellular] + Aspartyl-Lysyl-Histidine [extracellular] -> H+ [cytosol] + Aspartyl-Lysyl-Histidine [cytosol]
   Genes: SLC15A1 or SLC15A2 Closed in the default model.

2950. Transport of AspMetAsp, Extracellular
   H+ [extracellular] + Aspartyl-Methionyl-Aspartate [extracellular] -> H+ [cytosol] + Aspartyl-Methionyl-Aspartate [cytosol]
   Genes: SLC15A1 or SLC15A2 Closed in the default model.

2951. Transport of AspProLys, Extracellular
   H+ [extracellular] + Aspartyl-Prolyl-Lysine [extracellular] -> H+ [cytosol] + Aspartyl-Prolyl-Lysine [cytosol]
   Genes: SLC15A1 or SLC15A2 Closed in the default model.

2952. Transport of AspValAsn, Extracellular
   H+ [extracellular] + Aspartyl-Valyl-Asparagine [extracellular] -> H+ [cytosol] + Aspartyl-Valyl-Asparagine [cytosol]
   Genes: SLC15A1 or SLC15A2 Closed in the default model.

2953. Transport of CysAsnMet, Extracellular
   H+ [extracellular] + Cystyl-Asparaginyl-Methionine [extracellular] -> H+ [cytosol] + Cystyl-Asparaginyl-Methionine [cytosol]
   Genes: SLC15A1 or SLC15A2 Closed in the default model.

2954. Transport of CysAspPhe, Extracellular
   H+ [extracellular] + Cystyl-Aspartyl-Phenylalanine [extracellular] -> H+ [cytosol] + Cystyl-Aspartyl-Phenylalanine [cytosol]
   Genes: SLC15A1 or SLC15A2 Closed in the default model.

2955. Transport of CysCys, Extracellular
   H+ [extracellular] + Cystyl-Cysteine [extracellular] -> H+ [cytosol] + Cystyl-Cysteine [cytosol]
   Genes: SLC15A1 or SLC15A2 Closed in the default model.

2956. Transport of CysGlnMet, Extracellular
   H+ [extracellular] + Cystyl-Glutaminyl-Methionine [extracellular] -> H+ [cytosol] + Cystyl-Glutaminyl-Methionine [cytosol]
   Genes: SLC15A1 or SLC15A2 Closed in the default model.

2957. Transport of CysGluHis, Extracellular
   H+ [extracellular] + Cystyl-Glutamyl-Histidine [extracellular] -> H+ [cytosol] + Cystyl-Glutamyl-Histidine [cytosol]
   Genes: SLC15A1 or SLC15A2 Closed in the default model.

2958. Transport of CysGluTrp, Extracellular
   H+ [extracellular] + Cystyl-Glutamyl-Tryptophan [extracellular] -> H+ [cytosol] + Cystyl-Glutamyl-Tryptophan [cytosol]
   Genes: SLC15A1 or SLC15A2 Closed in the default model.

2959. Transport of CysLeuThr, Extracellular
   H+ [extracellular] + Cystyl-Leucyl-Threonine [extracellular] -> H+ [cytosol] + Cystyl-Leucyl-Threonine [cytosol]
   Genes: SLC15A1 or SLC15A2 Closed in the default model.

2960. Transport of CysSerMet, Extracellular
   H+ [extracellular] + Cystyl-Seryl-Methionine [extracellular] -> H+ [cytosol] + Cystyl-Seryl-Methionine [cytosol]
   Genes: SLC15A1 or SLC15A2 Closed in the default model.

2961. Transport of CystyrAsn, Extracellular
   H+ [extracellular] + Cystyl-Tyrosyl-Asparagine [extracellular] -> H+ [cytosol] + Cystyl-Tyrosyl-Asparagine [cytosol]
   Genes: SLC15A1 or SLC15A2 Closed in the default model.

2962. Transport of GlnAsnGln, Extracellular
   H+ [extracellular] + Glutaminyl-Asparaginyl-Glutamine [extracellular] -> H+ [cytosol] + Glutaminyl-Asparaginyl-Glutamine [cytosol]
   Genes: SLC15A1 or SLC15A2 Closed in the default model.

2963. Transport of GlnHisHis, Extracellular
   H+ [extracellular] + Glutaminyl-Histidyl-Histidine [extracellular] -> H+ [cytosol] + Glutaminyl-Histidyl-Histidine [cytosol]
   Genes: SLC15A1 or SLC15A2 Closed in the default model.

2964. Transport of GlnHisLys, Extracellular
   H+ [extracellular] + Glutaminyl-Histidyl-Lysine [extracellular] -> H+ [cytosol] + Glutaminyl-Histidyl-Lysine [cytosol]
   Genes: SLC15A1 or SLC15A2 Closed in the default model.

2965. Transport of GlnLysLys, Extracellular
   H+ [extracellular] + Glutaminyl-Lysyl-Lysine [extracellular] -> H+ [cytosol] + Glutaminyl-Lysyl-Lysine [cytosol]
   Genes: SLC15A1 or SLC15A2 Closed in the default model.

2966. Transport of GlnLysTrp, Extracellular
   H+ [extracellular] + Glutaminyl-Lysyl-Tryptophan [extracellular] -> H+ [cytosol] + Glutaminyl-Lysyl-Tryptophan [cytosol]
   Genes: SLC15A1 or SLC15A2 Closed in the default model.

2967. Transport of GlnProGlu, Extracellular
   H+ [extracellular] + Glutaminyl-Prolyl-Glutamate [extracellular] -> H+ [cytosol] + Glutaminyl-Prolyl-Glutamate [cytosol]
   Genes: SLC15A1 or SLC15A2 Closed in the default model.

2968. Transport of GlnTrpGlu, Extracellular
   H+ [extracellular] + Glutaminyl-Tryptophanyl-Glutamate [extracellular] -> H+ [cytosol] + Glutaminyl-Tryptophanyl-Glutamate [cytosol]
   Genes: SLC15A1 or SLC15A2 Closed in the default model.

2969. Transport of GlntyrLeu, Extracellular
   H+ [extracellular] + Glutaminyl-Tyrosyl-Leucine [extracellular] -> H+ [cytosol] + Glutaminyl-Tyrosyl-Leucine [cytosol]
   Genes: SLC15A1 or SLC15A2 Closed in the default model.

2970. Transport of GluArgLeu, Extracellular
   H+ [extracellular] + Glutaminyl-Arginyl-Leucine [extracellular] -> H+ [cytosol] + Glutaminyl-Arginyl-Leucine [cytosol]
   Genes: SLC15A1 or SLC15A2 Closed in the default model.

2971. Transport of GluAsnLeu, Extracellular
   H+ [extracellular] + Glutaminyl-Asparaginyl-Leucine [extracellular] -> H+ [cytosol] + Glutaminyl-Asparaginyl-Leucine [cytosol]
   Genes: SLC15A1 or SLC15A2 Closed in the default model.

2972. Transport of GluGlu, Extracellular
   H+ [extracellular] + Glutamyl-Glutamate [extracellular] -> H+ [cytosol] + Glutamyl-Glutamate [cytosol]
   Genes: SLC15A1 or SLC15A2 Closed in the default model.

2973. Transport of GluIleLys, Extracellular
   H+ [extracellular] + Glutamyl-Isoleucyl-Lysine [extracellular] -> H+ [cytosol] + Glutamyl-Isoleucyl-Lysine [cytosol]
   Genes: SLC15A1 or SLC15A2 Closed in the default model.

2974. Transport of GluLeu, Extracellular
   H+ [extracellular] + Glutamyl-Leucine [extracellular] -> H+ [cytosol] + Glutamyl-Leucine [cytosol]
   Genes: SLC15A1 or SLC15A2 Closed in the default model.

2975. Transport of GluMet, Extracellular
   H+ [extracellular] + Glutamyl-Methionine [extracellular] -> H+ [cytosol] + Glutamyl-Methionine [cytosol]
   Genes: SLC15A1 or SLC15A2 Closed in the default model.

2976. Transport of GluMetHis, Extracellular
   H+ [extracellular] + Glutamyl-Methioninyl-Histidine [extracellular] -> H+ [cytosol] + Glutamyl-Methioninyl-Histidine [cytosol]
   Genes: SLC15A1 or SLC15A2 Closed in the default model.

2977. Transport of GluThr, Extracellular
   H+ [extracellular] + Glutamyl-Threonine [extracellular] -> H+ [cytosol] + Glutamyl-Threonine [cytosol]
   Genes: SLC15A1 or SLC15A2 Closed in the default model.

2978. Transport of GluThrLys, Extracellular
   H+ [extracellular] + Glutamyl-Threonyl-Lysine [extracellular] -> H+ [cytosol] + Glutamyl-Threonyl-Lysine [cytosol]
   Genes: SLC15A1 or SLC15A2 Closed in the default model.

2979. Transport of GluTrpAla, Extracellular
   H+ [extracellular] + Glutamyl-Tryptophanyl-Alanine [extracellular] -> H+ [cytosol] + Glutamyl-Tryptophanyl-Alanine [cytosol]
   Genes: SLC15A1 or SLC15A2 Closed in the default model.

2980. Transport of GlyHisAsn, Extracellular
   H+ [extracellular] + Glycyl-Histidyl-Asparagine [extracellular] -> H+ [cytosol] + Glycyl-Histidyl-Asparagine [cytosol]
   Genes: SLC15A1 or SLC15A2 Closed in the default model.

2981. Transport of GlyHisLys, Extracellular
   H+ [extracellular] + Glycyl-Histidyl-Lysine [extracellular] -> H+ [cytosol] + Glycyl-Histidyl-Lysine [cytosol]
   Genes: SLC15A1 or SLC15A2 Closed in the default model.

2982. Transport of GlyLysCys, Extracellular
   H+ [extracellular] + Glycyl-Lysyl-Cysteine [extracellular] -> H+ [cytosol] + Glycyl-Lysyl-Cysteine [cytosol]
   Genes: SLC15A1 or SLC15A2 Closed in the default model.

2983. Transport of GlyLysPhe, Extracellular
   H+ [extracellular] + Glycyl-Lysyl-Phenylalanine [extracellular] -> H+ [cytosol] + Glycyl-Lysyl-Phenylalanine [cytosol]
   Genes: SLC15A1 or SLC15A2 Closed in the default model.

2984. Transport of GlytyrLys, Extracellular
   H+ [extracellular] + Glycyl-Tyrosyl-Lysine [extracellular] -> H+ [cytosol] + Glycyl-Tyrosyl-Lysine [cytosol]
   Genes: SLC15A1 or SLC15A2 Closed in the default model.

2985. Transport of GlyValHis, Extracellular
   H+ [extracellular] + Glycyl-Valyl-Histidine [extracellular] -> H+ [cytosol] + Glycyl-Valyl-Histidine [cytosol]
   Genes: SLC15A1 or SLC15A2 Closed in the default model.

2986. Transport of HisArgCys, Extracellular
   H+ [extracellular] + Histidyl-Arginyl-Cysteine [extracellular] -> H+ [cytosol] + Histidyl-Arginyl-Cysteine [cytosol]
   Genes: SLC15A1 or SLC15A2 Closed in the default model.

2987. Transport of HisArgSer, Extracellular
   H+ [extracellular] + Histidyl-Arginyl-Serine [extracellular] -> H+ [cytosol] + Histidyl-Arginyl-Serine [cytosol]
   Genes: SLC15A1 or SLC15A2 Closed in the default model.

2988. Transport of HisAsp, Extracellular
   H+ [extracellular] + Histidyl-Aspartate [extracellular] -> H+ [cytosol] + Histidyl-Aspartate [cytosol]
   Genes: SLC15A1 or SLC15A2 Closed in the default model.

2989. Transport of HisCysCys, Extracellular
   H+ [extracellular] + Histidyl-Cystyl-Cysteine [extracellular] -> H+ [cytosol] + Histidyl-Cystyl-Cysteine [cytosol]
   Genes: SLC15A1 or SLC15A2 Closed in the default model.

2990. Transport of HisGlnAla, Extracellular
   H+ [extracellular] + Histidyl-Glutaminyl-Alanine [extracellular] -> H+ [cytosol] + Histidyl-Glutaminyl-Alanine [cytosol]
   Genes: SLC15A1 or SLC15A2 Closed in the default model.

2991. Transport of HisGlu, Extracellular
   H+ [extracellular] + Histidyl-Glutamate [extracellular] -> H+ [cytosol] + Histidyl-Glutamate [cytosol]
   Genes: SLC15A1 or SLC15A2 Closed in the default model.

2992. Transport of HisGluGln, Extracellular
   H+ [extracellular] + Histidyl-Glutamyl-Glutamine [extracellular] -> H+ [cytosol] + Histidyl-Glutamyl-Glutamine [cytosol]
   Genes: SLC15A1 or SLC15A2 Closed in the default model.

2993. Transport of HisGlyLys, Extracellular
   H+ [extracellular] + Histidyl-Lysyl-Lysine [extracellular] -> H+ [cytosol] + Histidyl-Lysyl-Lysine [cytosol]
   Genes: SLC15A1 or SLC15A2 Closed in the default model.

2994. Transport of HisHisLys, Extracellular
   H+ [extracellular] + Histidyl-Histidyl-Lysine [extracellular] -> H+ [cytosol] + Histidyl-Histidyl-Lysine [cytosol]
   Genes: SLC15A1 or SLC15A2 Closed in the default model.

2995. Transport of HisLysAla, Extracellular
   H+ [extracellular] + Histidyl-Lysyl-Alanine [extracellular] -> H+ [cytosol] + Histidyl-Lysyl-Alanine [cytosol]
   Genes: SLC15A1 or SLC15A2 Closed in the default model.

2996. Transport of HisLysGlu, Extracellular
   H+ [extracellular] + Histidyl-Lysyl-Glutamate [extracellular] -> H+ [cytosol] + Histidyl-Lysyl-Glutamate [cytosol]
   Genes: SLC15A1 or SLC15A2 Closed in the default model.

2997. Transport of HisLysIle, Extracellular
   H+ [extracellular] + Histidyl-Lysyl-Isoleucine [extracellular] -> H+ [cytosol] + Histidyl-Lysyl-Isoleucine [cytosol]
   Genes: SLC15A1 or SLC15A2 Closed in the default model.

2998. Transport of HisLysThr, Extracellular
   H+ [extracellular] + Histidyl-Lysyl-Threonine [extracellular] -> H+ [cytosol] + Histidyl-Lysyl-Threonine [cytosol]
   Genes: SLC15A1 or SLC15A2 Closed in the default model.

2999. Transport of HisLysVal, Extracellular
   H+ [extracellular] + Histidyl-Lysyl-Valine [extracellular] -> H+ [cytosol] + Histidyl-Lysyl-Valine [cytosol]
   Genes: SLC15A1 or SLC15A2 Closed in the default model.

3000. Transport of HisMet, Extracellular
   H+ [extracellular] + Histidyl-Methionine [extracellular] -> H+ [cytosol] + Histidyl-Methionine [cytosol]
   Genes: SLC15A1 or SLC15A2 Closed in the default model.

3001. Transport of HisMetGln, Extracellular
   H+ [extracellular] + Histidyl-Methionyl-Glutamine [extracellular] -> H+ [cytosol] + Histidyl-Methionyl-Glutamine [cytosol]
   Genes: SLC15A1 or SLC15A2 Closed in the default model.

3002. Transport of HisPheArg, Extracellular
   H+ [extracellular] + Histidyl-Phenylalanyl-Arginine [extracellular] -> H+ [cytosol] + Histidyl-Phenylalanyl-Arginine [cytosol]
   Genes: SLC15A1 or SLC15A2 Closed in the default model.

3003. Transport of HisProLys, Extracellular
   H+ [extracellular] + Histidyl-Prolyl-Lysine [extracellular] -> H+ [cytosol] + Histidyl-Prolyl-Lysine [cytosol]
   Genes: SLC15A1 or SLC15A2 Closed in the default model.

3004. Transport of HisTrpHis, Extracellular
   H+ [extracellular] + Histidyl-Tryptophanyl-Histidine [extracellular] -> H+ [cytosol] + Histidyl-Tryptophanyl-Histidine [cytosol]
   Genes: SLC15A1 or SLC15A2 Closed in the default model.

3005. Transport of IleArgIle, Extracellular
   H+ [extracellular] + Isoleucyl-Arginyl-Isoleucine [extracellular] -> H+ [cytosol] + Isoleucyl-Arginyl-Isoleucine [cytosol]
   Genes: SLC15A1 or SLC15A2 Closed in the default model.

3006. Transport of IleAsnHis, Extracellular
   H+ [extracellular] + Isoleucyl-Asparaginyl-Histidine [extracellular] -> H+ [cytosol] + Isoleucyl-Asparaginyl-Histidine [cytosol]
   Genes: SLC15A1 or SLC15A2 Closed in the default model.

3007. Transport of IleAsp, Extracellular
   H+ [extracellular] + Isolecyl-Aspartate [extracellular] -> H+ [cytosol] + Isolecyl-Aspartate [cytosol]
   Genes: SLC15A1 or SLC15A2 Closed in the default model.